Organism: Homo sapiens
Category: Metabolic

## Reactions and transport
1. NADH + Dihydroxyacetone phosphate + Hydrogen Ion => NAD + Glycerol 3-phosphate; catalysed by Glycerol-3-phosphate dehydrogenase [NAD(+)], cytoplasmic (GPD1)
2. Stearoyl-CoA + Glycerol 3-phosphate => Coenzyme A + LPA(18:0/0:0); catalysed by Glycerol-3-phosphate acyltransferase 1, mitochondrial (GPAM)
3. LPA(18:0/0:0) + Adrenoyl-CoA => Coenzyme A + PA(18:0/22:4(7Z,10Z,13Z,16Z)); catalysed by 1-acyl-sn-glycerol-3-phosphate acyltransferase alpha (AGPAT1)
4. Water + PA(18:0/22:4(7Z,10Z,13Z,16Z)) => DG(18:0/22:4(7Z,10Z,13Z,16Z)/0:0) + Phosphate; catalysed by Phosphatidate phosphatase LPIN1 (LPIN1)
5. Clupanodonoyl-CoA + DG(18:0/22:4(7Z,10Z,13Z,16Z)/0:0) => Coenzyme A + TG(18:0/22:4(7Z,10Z,13Z,16Z)/22:5(7Z,10Z,13Z,16Z,19Z)); catalysed by Diacylglycerol O-acyltransferase 1 (DGAT1)

## Linked pathways
Glycolysis via Dihydroxyacetone phosphate

## Proteins
Glycerol-3-phosphate acyltransferase 1, mitochondrial (GPAM, Q9HCL2); Glycerol-3-phosphate dehydrogenase [NAD(+)], cytoplasmic (GPD1, P21695); 1-acyl-sn-glycerol-3-phosphate acyltransferase alpha (AGPAT1, Q99943); Diacylglycerol O-acyltransferase 1 (DGAT1, O75907); Phosphatidate phosphatase LPIN1 (LPIN1, Q14693)

## Metabolites
Adrenoyl-CoA; Clupanodonoyl-CoA; Coenzyme A; DG(18:0/22:4(7Z,10Z,13Z,16Z)/0:0); Dihydroxyacetone phosphate; Glycerol 3-phosphate; Hydrogen Ion; LPA(18:0/0:0); NAD; NADH; PA(18:0/22:4(7Z,10Z,13Z,16Z)); Phosphate; Stearoyl-CoA; TG(18:0/22:4(7Z,10Z,13Z,16Z)/22:5(7Z,10Z,13Z,16Z,19Z)); Water

## Summary
A triglyceride (TG, triacylglycerol, TAG, or triacylglyceride) is an ester derived from glycerol and three fatty acids. Triglycerides are the main constituents of body fat in humans and other animals, as well as vegetable fat. They are also present in the blood to enable the bidirectional transference of adipose fat and blood glucose from the liver, and are a major component of human skin oils. (Wikipedia) De novo biosynthesis of triglycerides is also known as the phosphatidic acid pathway, and it is mainly associated with the liver and adipose tissue. All membrane-localized enzymes are coloured dark green in the image. First, dihydroxyacetone phosphate (or glycerone phosphate) from glycolysis is used by the cytosolic enzyme glycerol-3-phosphate dehydrogenase [NAD(+)] to synthesize sn-glycerol 3-phosphate. Second, the mitochondrial outer membrane enzyme glycerol-3-phosphate acyltransferase esterifies an acyl-group to the sn-1 position of sn-glycerol 3-phosphate to form 1-acyl-sn-glycerol 3-phosphate (lysophosphatidic acid or LPA). The next three steps are localized to the endoplasmic reticulum membrane. The enzyme 1-acyl-sn-glycerol-3-phosphate acyltransferase converts LPA into phosphatidic acid (1,2-diacyl-sn-glycerol 3-phosphate) by esterifying an acyl-group to the sn-2 position of the glycerol backbone. Next, magnesium-dependent phosphatidate phosphatase catalyzes the conversion of phosphatidic acid into diacylglycerol. Last, the enzyme diacylglycerol O-acyltransferase synthesizes triacylglycerol from diacylglycerol and a fatty acyl-CoA.

## References
PMID 18238778, PMID 21873652, PMID 16214399, PMID 8944226, PMID 24549054, PMID 7772607, PMID 14702039, PMID 17974005

Pathway: De Novo Triacylglycerol Biosynthesis TG(18:0/22:4(7Z,10Z,13Z,16Z)/22:5(7Z,10Z,13Z,16Z,19Z)) (SMP0018693, PW019568)